One subsystem of 2702.181 (emmamglass/bacterialvaginosis_interactions), a genome-scale metabolic model of Gardnerella vaginalis: 5 reactions and 4 genes.
The model file names no subsystems; reactions are grouped by the subsystem or pathway that their identifiers have in BiGG, VMH, KEGG or MetaCyc, so a group may be only a fragment of its pathway.
Gene identifiers with a prefix, such as aamy:GFC30_1750, appear to be sequence matches in KEGG and can belong to other species.

1. 5-Oxopent-3-ene-1,2,5-tricarboxylate carboxy-lyase, EC 4.1.1.68
   5-Carboxy-2-oxohept-3-enedioate + H+ → 2-Hydroxyhepta-2,4-dienedioate + CO2  (cytosol)
   Genes: aamy:GFC30_1750

2. rxn02885, EC 5.3.2.M1, 5.3.3.-
   2-Oxohept-3-enedioate ⇌ 2-Hydroxyhepta-2,4-dienedioate  (cytosol)
   Genes: aamy:GFC30_1750

3. 3,4-Dihydroxy-L-Phenylalanine:Oxygen 4,5-Oxidoreductase (Recyclizing), EC 1.13.11.-, 1.13.11.29
   O2 + L-Dopa → 4-(L-Alanin-3-yl)-2-hydroxy-cis,cis-muconate 6-semialdehyde + H+  (cytosol)
   Genes: mtv:RVBD_0781

4. 3,4-Dihydroxyphenylglycolaldehyde Reductase, EC 1.1.1.1
   3,4-Dihydroxymandelaldehyde + NADH + H+ ⇌ 3,4-Dihydroxyphenylethyleneglycol + NAD  (cytosol)
   Genes: gva:HMPREF0424_0254

5. 3-(4-Hydroxyphenyl)pyruvate keto-enol-isomerase, EC 5.3.2.1
   p-hydroxyphenylpyruvate → 4-Hydroxy-enol-phenylpyruvate  (cytosol)
   Genes: sye:Syncc9902_1470

Subsystem: Tyrosine metabolism